One subsystem of PS_utrecht_gapfilled_RCH2-D-Mannitol (NJPBioInfoProjects/bf768_final_project_psimiae_database), a genome-scale metabolic model of an organism or community that the file does not name: 3 reactions.
The model file names no subsystems; reactions are grouped by the subsystem or pathway that their identifiers have in BiGG, VMH, KEGG or MetaCyc, so a group may be only a fragment of its pathway.

- Bactoprenyl diphosphate + H2O -> 2 H+ + Undecaprenylphosphate + Phosphate in the cytosol. Undecaprenyl-diphosphate phosphohydrolase (EC 3.6.1.27), no gene assigned.
- Undecaprenylphosphate + UDP-N-acetylmuramoyl-L-alanyl-D-glutamyl-6-carboxy-L-lysyl-D-alanyl- D-alanine -> Undecaprenyl-diphospho-N-acetylmuramoyl-L-alanyl-D-glutamyl-meso-2-6-diaminopimeloyl-D-alanyl-D-alanine + UMP in the cytosol. UDP-N-acetylmuramoyl-L-alanyl-gamma-D-glutamyl-meso-2,6-diaminopimeloyl-D-alanyl-D-alanine:undecaprenyl-phosphate phospho-N-acetylmuramoyl-pentapeptide-transferase (EC 2.7.8.13), no gene assigned.
- UDP-N-acetylglucosamine + Undecaprenyl-diphospho-N-acetylmuramoyl-L-alanyl-D-glutamyl-meso-2-6-diaminopimeloyl-D-alanyl-D-alanine -> UDP + Undecaprenyl-diphospho-N-acetylmuramoyl--N-acetylglucosamine-L-ala-D-glu-meso-2-6-diaminopimeloyl-D-ala-D-ala in the cytosol. UDP-N-acetyl-D-glucosamine:undecaprenyl-diphospho-N-acetylmuramoyl-L-alanyl-gamma-D-glutamyl-meso-2,6-diaminopimeloyl-D-alanyl-D-alanine 4-beta-N-acetylglucosaminlytransferase (EC 2.4.1.227), no gene assigned.

Subsystem: Peptidoglycan biosynthesis